Cardiolipin Biosynthesis CL(22:5(7Z,10Z,13Z,16Z,19Z)/16:1(9Z)/16:1(9Z)/22:5(4Z,7Z,10Z,13Z,16Z)) (SMP0317013)

Organism: Mus musculus
Category: Metabolite Pathway / Metabolic

Summary
Cardiolipin (CL) is an important component of the inner mitochondrial membrane where it constitutes about 20% of the total lipid composition. It is essential for the optimal function of numerous enzymes that are involved in mitochondrial energy metabolism (Wikipedia). Cardiolipin biosynthesis occurs mainly in the mitochondria, but there also exists an alternative synthesis route for CDP-diacylglycerol that takes place in the endoplasmic reticulum. This second route may supplement this pathway. All membrane-localized enzymes are coloured dark green in the image. First, dihydroxyacetone phosphate (or glycerone phosphate) from glycolysis is used by the cytosolic enzyme glycerol-3-phosphate dehydrogenase [NAD(+)] to synthesize sn-glycerol 3-phosphate. Second, the mitochondrial outer membrane enzyme glycerol-3-phosphate acyltransferase esterifies an acyl-group to the sn-1 position of sn-glycerol 3-phosphate to form 1-acyl-sn-glycerol 3-phosphate (lysophosphatidic acid or LPA). Third, the enzyme 1-acyl-sn-glycerol-3-phosphate acyltransferase converts LPA into phosphatidic acid (PA or 1,2-diacyl-sn-glycerol 3-phosphate) by esterifying an acyl-group to the sn-2 position of the glycerol backbone. PA is then transferred to the inner mitochondrial membrane to continue cardiolipin synthesis. Fourth, magnesium-dependent phosphatidate cytidylyltransferase catalyzes the conversion of PA into CDP-diacylglycerol. Fifth, CDP-diacylglycerol--glycerol-3-phosphate 3-phosphatidyltransferase synthesizes phosphatidylglycerophosphate (PGP). Sixth, phosphatidylglycerophosphatase and protein-tyrosine phosphatase dephosphorylates PGP to form phosphatidylglycerol (PG). Last, cardiolipin synthase catalyzes the synthesis of cardiolipin by transferring a phosphatidyl group from a second CDP-diacylglycerol to PG. It requires a divalent metal cation cofactor.

Reactions among these elements
1. Dihydroxyacetone phosphate + NADH => Glycerol 3-phosphate + NAD; enzyme: Glycerol-3-phosphate dehydrogenase [NAD(+)], cytoplasmic (Gpd1)
2. Clupanodonoyl-CoA + Glycerol 3-phosphate => Coenzyme A + LysoPA(22:5(7Z,10Z,13Z,16Z,19Z)/0:0); enzyme: Glycerol-3-phosphate acyltransferase (Gpam)
3. LysoPA(22:5(7Z,10Z,13Z,16Z,19Z)/0:0) + Palmitoleyl-CoA => PA(22:5(7Z,10Z,13Z,16Z,19Z)/16:1(9Z)) + Coenzyme A; enzyme: 1-Acyl-sn-glycerol-3-phosphate acyltransferase epsilon (Agpat5)
4. Cytidine triphosphate + PA(22:5(7Z,10Z,13Z,16Z,19Z)/16:1(9Z)) => Pyrophosphate + CDP-DG(22:5(7Z,10Z,13Z,16Z,19Z)/16:1(9Z)); enzyme: Phosphatidate cytidylyltransferase 2 (Cds2)
5. CDP-DG(22:5(7Z,10Z,13Z,16Z,19Z)/16:1(9Z)) + Glycerol 3-phosphate => PGP(22:5(7Z,10Z,13Z,16Z,19Z)/16:1(9Z)) + Cytidine monophosphate; enzyme: CDP-diacylglycerol--glycerol-3-phosphate 3-phosphatidyltransferase, mitochondrial (Pgs1)

Proteins
Glycerol-3-phosphate dehydrogenase [NAD(+)], cytoplasmic (Gpd1, P13707); Glycerol-3-phosphate dehydrogenase [NAD(+)], cytoplasmic (Gpd1, Q5DTS5); 1-Acyl-sn-glycerol-3-phosphate acyltransferase epsilon (Agpat5, Q9D1E8); 1-acyl-sn-glycerol-3-phosphate acyltransferase epsilon (Agpat5, Q8CGN6); Phosphatidate cytidylyltransferase 2 (Cds2, Q99L43); Phosphatidate cytidylyltransferase 2 (Cds2, Q6NSU1); CDP-diacylglycerol--glycerol-3-phosphate 3-phosphatidyltransferase, mitochondrial (Pgs1, Q8BHF7); CDP-diacylglycerol--glycerol-3-phosphate 3-phosphatidyltransferase, mitochondrial (Pgs1, Q8R4R7); Phosphatidylglycerophosphatase and protein-tyrosine phosphatase 1 (Ptpmt1, Q66GT5); Phosphatidylglycerophosphatase and protein-tyrosine phosphatase 1 (Ptpmt1, Q9D622); Glycerol-3-phosphate acyltransferase; Cardiolipin synthase

Genes in the diagram
Gpam, Crls1

Metabolites
CDP-DG(16:1(9Z)/22:5(4Z,7Z,10Z,13Z,16Z)); CDP-DG(22:5(7Z,10Z,13Z,16Z,19Z)/16:1(9Z)); Clupanodonoyl-CoA; Coenzyme A; Cytidine monophosphate; Cytidine triphosphate; Dihydroxyacetone phosphate; Glycerol 3-phosphate; Hydrogen Ion; LysoPA(22:5(7Z,10Z,13Z,16Z,19Z)/0:0); NAD; NADH; PA(22:5(7Z,10Z,13Z,16Z,19Z)/16:1(9Z)); Palmitoleyl-CoA; PG(16:0/16:0); PGP(22:5(7Z,10Z,13Z,16Z,19Z)/16:1(9Z)); Phosphate; Pyrophosphate; Water

References
PMID 3027100, PMID 3755721, PMID 3015943, PMID 1721057, PMID 16682971, PMID 16141072